Gut microbiome atlas model msp_0128: Nitrogen metabolism
Organism: Butyricimonas virosa (metagenomic species pangenome msp_0128)
4 reactions.
The model file names no subsystems; reactions are grouped by the subsystem or pathway that their identifiers have in BiGG, VMH, KEGG or MetaCyc, so a group may be only a fragment of its pathway.

1. Ammonia:(acceptor) oxidoreductase (rxn00109), EC 1.7.1.10, 1.7.99.1
   NADH + 2 H+ + Hydroxylamine -> H2O + NAD + NH3  (cytosol)

2. Nitrile aminohydrolase (rxn00388), EC 3.5.5.1, 3.5.5.2, 3.5.5.5, 3.5.5.7
   2 H2O + R-CN <-> NH3 + Carboxylic acid  (cytosol)

3. ATP:carbamate phosphotransferase (rxn01016), EC 2.7.2.2
   ADP + Carbamoylphosphate -> ATP + H+ + Carbamate  (cytosol)

4. ethylnitronate:oxygen 2-oxidoreductase (nitrite-forming) (rxn14250), EC 1.13.12.16
   O2 + FMNH2 + Ethylnitronate -> H2O + FMN + Acetaldehyde + Nitrite  (cytosol)